One subsystem of AGORA2 Streptococcus agalactiae GB00190, a genome-scale metabolic model of Streptococcus agalactiae GB00190, version 2.01: 474 reactions and 135 genes (part 2 of 3).

160. beta-glucuronidase reaction product export Diclofenac
   Diclofenac [cytosol] -> Diclofenac [extracellular space]

161. transport of D-Glucuronate Di-N-Desethylamiodarone Glucuronide Conjugate (DDEA_Glc)
   Di-N-Desethylamiodarone Glucuronide Conjugate (DDEA_Glc) [extracellular space] -> Di-N-Desethylamiodarone Glucuronide Conjugate (DDEA_Glc) [cytosol]
   Genes: 1154905.3.189_58.peg or 1154905.3.190_58.peg or 1154905.3.191_58.peg

162. beta-glucuronidase reaction product export Di-N-Desethylamiodarone (DDEA)
   Di-N-Desethylamiodarone (DDEA) [cytosol] -> Di-N-Desethylamiodarone (DDEA) [extracellular space]

163. transport of D-Glucuronate Desmethylastemozole Glucuronide
   Desmethylastemozole Glucuronide [extracellular space] -> Desmethylastemozole Glucuronide [cytosol]
   Genes: 1154905.3.189_58.peg or 1154905.3.190_58.peg or 1154905.3.191_58.peg

164. beta-glucuronidase reaction product export Desmethylastemizole
   Desmethylastemizole [cytosol] -> Desmethylastemizole [extracellular space]

165. Gemcitabine (2,2-difluorodeoxycytidine) Purine nucleoside ABC transporter
   ATP [cytosol] + Gemcitabine [extracellular space] + H2O [cytosol] -> ADP [cytosol] + Gemcitabine [cytosol] + H+ [cytosol] + phosphate [cytosol]
   Genes: 1154905.3.414_23.peg or 1154905.3.420_22.peg or 1154905.3.421_23.peg or 1154905.3.422_24.peg or 1154905.3.423_25.peg

166. 2,2-Difluorodeoxyuridine export
   2,2-Difluorodeoxyuridine [cytosol] -> 2,2-Difluorodeoxyuridine [extracellular space]
   Genes: 1154905.3.414_23.peg or 1154905.3.420_22.peg or 1154905.3.421_23.peg or 1154905.3.422_24.peg or 1154905.3.423_25.peg

167. transport of D-Glucuronate Digoxin 16-Glucuronide
   Digoxin 16-Glucuronide [extracellular space] -> Digoxin 16-Glucuronide [cytosol]
   Genes: 1154905.3.189_58.peg or 1154905.3.190_58.peg or 1154905.3.191_58.peg

168. beta-glucuronidase reaction product export Digoxin
   Digoxin [cytosol] -> Digoxin [extracellular space]

169. transport of D-Glucuronate Deleobuvir Glucuronide
   Deleobuvir Glucuronide [extracellular space] -> Deleobuvir Glucuronide [cytosol]
   Genes: 1154905.3.189_58.peg or 1154905.3.190_58.peg or 1154905.3.191_58.peg

170. beta-glucuronidase reaction product export Deleobuvir
   Deleobuvir [cytosol] -> Deleobuvir [extracellular space]

171. beta-glucuronidase reaction product export 5-O-Desmethyl Donepezil
   5-O-Desmethyl Donepezil [cytosol] -> 5-O-Desmethyl Donepezil [extracellular space]

172. beta-glucuronidase reaction product export 6-O-Desmethyldonepezil
   6-O-Desmethyldonepezil [cytosol] -> 6-O-Desmethyldonepezil [extracellular space]

173. transport of D-Glucuronate Donepezil Metabolite M11
   Donepezil Metabolite M11 [extracellular space] -> Donepezil Metabolite M11 [cytosol]
   Genes: 1154905.3.189_58.peg or 1154905.3.190_58.peg or 1154905.3.191_58.peg

174. transport of D-Glucuronate Donepezil Metabolite M12
   Donepezil Metabolite M12 [extracellular space] -> Donepezil Metabolite M12 [cytosol]
   Genes: 1154905.3.189_58.peg or 1154905.3.190_58.peg or 1154905.3.191_58.peg

175. transport of D-Glucuronate Donepezil Metabolite M13
   Donepezil Metabolite M13 [extracellular space] -> Donepezil Metabolite M13 [cytosol]
   Genes: 1154905.3.189_58.peg or 1154905.3.190_58.peg or 1154905.3.191_58.peg

176. transport of D-Glucuronate Donepezil Metabolite M14
   Donepezil Metabolite M14 [extracellular space] -> Donepezil Metabolite M14 [cytosol]
   Genes: 1154905.3.189_58.peg or 1154905.3.190_58.peg or 1154905.3.191_58.peg

177. beta-glucuronidase reaction product export Donepezil Metabolite M9
   Donepezil Metabolite M9 [cytosol] -> Donepezil Metabolite M9 [extracellular space]

178. transport of D-Glucuronate Etravarine Dihydroxylated Glucuronide
   Etravarine Dihydroxylated Glucuronide [extracellular space] -> Etravarine Dihydroxylated Glucuronide [cytosol]
   Genes: 1154905.3.189_58.peg or 1154905.3.190_58.peg or 1154905.3.191_58.peg

179. beta-glucuronidase reaction product export Etravarine Dihydroxylated (M4  M5  M6)
   Etravarine Dihydroxylated (M4, M5, M6) [cytosol] -> Etravarine Dihydroxylated (M4, M5, M6) [extracellular space]

180. transport of D-Glucuronate Dihydroxyvoriconazole Glucuronide
   Dihydroxyvoriconazole Glucuronide [extracellular space] -> Dihydroxyvoriconazole Glucuronide [cytosol]
   Genes: 1154905.3.189_58.peg or 1154905.3.190_58.peg or 1154905.3.191_58.peg

181. beta-glucuronidase reaction product export Dihydroxyvoriconazole
   Dihydroxyvoriconazole [cytosol] -> Dihydroxyvoriconazole [extracellular space]

182. Deoxyribose transport via ABC system
   ATP [cytosol] + 2-deoxy-D-ribose [extracellular space] + H2O [cytosol] -> ADP [cytosol] + 2-deoxy-D-ribose [cytosol] + H+ [cytosol] + phosphate [cytosol]
   Genes: SAG0314_RS114700 and SAG0314_RS114705 and SAG0314_RS114695 and SAG0314_RS114710
   MetaNetX MNXR53371

183. transport of D-Glucuronate Dextrorphan O-Glucuronide
   Dextrorphan O-Glucuronide [extracellular space] -> Dextrorphan O-Glucuronide [cytosol]
   Genes: 1154905.3.189_58.peg or 1154905.3.190_58.peg or 1154905.3.191_58.peg

184. beta-glucuronidase reaction product export Dextrorphan
   Dextrorphan [cytosol] -> Dextrorphan [extracellular space]

185. D-Lactate Transport via Proton Symport
   H+ [extracellular space] + D-lactate [extracellular space] <-> H+ [cytosol] + D-lactate [cytosol]
   MetaNetX MNXR97838

186. transport of D-Glucuronate Efavirenz Glucuronide
   Efavirenz Glucuronide [extracellular space] -> Efavirenz Glucuronide [cytosol]
   Genes: 1154905.3.189_58.peg or 1154905.3.190_58.peg or 1154905.3.191_58.peg

187. beta-glucuronidase reaction product export Efavirenz
   Efavirenz [cytosol] -> Efavirenz [extracellular space]

188. transport of D-Glucuronate Eltrombopag Glucuronide (M2)
   Eltrombopag Glucuronide (M2) [extracellular space] -> Eltrombopag Glucuronide (M2) [cytosol]
   Genes: 1154905.3.189_58.peg or 1154905.3.190_58.peg or 1154905.3.191_58.peg

189. transport of D-Glucuronate Eltrombopag M3 (Glucuronide Conjugate)
   Eltrombopag M3 (Glucuronide Conjugate) [extracellular space] -> Eltrombopag M3 (Glucuronide Conjugate) [cytosol]
   Genes: 1154905.3.189_58.peg or 1154905.3.190_58.peg or 1154905.3.191_58.peg

190. transport of D-Glucuronate Eltrombopag M4 (Glucuronide Conjugate)
   Eltrombopag M4 (Glucuronide Conjugate) [extracellular space] -> Eltrombopag M4 (Glucuronide Conjugate) [cytosol]
   Genes: 1154905.3.189_58.peg or 1154905.3.190_58.peg or 1154905.3.191_58.peg

191. beta-glucuronidase reaction product export Eltrombopag
   Eltrombopag [cytosol] -> Eltrombopag [extracellular space]

192. beta-glucuronidase reaction product export estradiol
   Estradiol c [cytosol] -> Estradiol c [extracellular space]

193. Transport of estradiol-17-glucuronide
   17beta-estradiol 3-glucosiduronic acid [extracellular space] -> 17beta-estradiol 3-glucosiduronic acid [cytosol]
   Genes: 1154905.3.189_58.peg or 1154905.3.190_58.peg or 1154905.3.191_58.peg

194. beta-glucuronidase reaction product export estriol
   Estriol c [cytosol] -> Estriol c [extracellular space]

195. beta-glucuronidase reaction product export estrone
   Estrone cytosol [cytosol] -> Estrone cytosol [extracellular space]

196. Transport of Estrone-3-glucuronide
   estrone 3-glucosiduronic acid [extracellular space] -> estrone 3-glucosiduronic acid [cytosol]
   Genes: 1154905.3.189_58.peg or 1154905.3.190_58.peg or 1154905.3.191_58.peg

197. ethanol reversible transport via proton symport
   Ethanol [extracellular space] + H+ [extracellular space] <-> Ethanol [cytosol] + H+ [cytosol]

198. transport of D-Glucuronate Ezetimibe Glucuronide
   Ezetimibe Glucuronide [extracellular space] -> Ezetimibe Glucuronide [cytosol]
   Genes: 1154905.3.189_58.peg or 1154905.3.190_58.peg or 1154905.3.191_58.peg

199. beta-glucuronidase reaction product export Ezetimibe
   Ezetimibe [cytosol] -> Ezetimibe [extracellular space]

200. iron (II) transport via ABC system
   ATP [cytosol] + Fe2+ [extracellular space] + H2O [cytosol] -> ADP [cytosol] + Fe2+ [cytosol] + H+ [cytosol] + phosphate [cytosol]
   MetaNetX MNXR2211

201. iron (III) transport via ABC system, EC 3.6.3.30
   ATP [cytosol] + Fe3+ [extracellular space] + H2O [cytosol] -> ADP [cytosol] + Fe3+ [cytosol] + H+ [cytosol] + phosphate [cytosol]
   MetaNetX MNXR2227

202. Ferrichrome transport via ABC module
   ATP [cytosol] + Ferrichrome [extracellular space] + H2O [cytosol] -> ADP [cytosol] + Ferrichrome [cytosol] + H+ [cytosol] + phosphate [cytosol]
   Genes: unknown genes and SAG0314_RS117285) or ((SAG0314_RS117275 or SAG0314_RS113100) and unknown genes
   MetaNetX MNXR2233

203. iron (III) dicitrate transport via ABC system
   ATP [cytosol] + 2 Citrate [extracellular space] + Fe3+ [extracellular space] + H2O [cytosol] -> ADP [cytosol] + 2 Citrate [cytosol] + Fe3+ [cytosol] + H+ [cytosol] + phosphate [cytosol]
   Genes: SAG0314_RS117270
   MetaNetX MNXR2236

204. Folate Transport by ABCa11
   ATP [cytosol] + Folate [cytosol] + H2O [cytosol] -> ADP [cytosol] + Folate [extracellular space] + H+ [cytosol] + phosphate [cytosol]
   Genes: 1154905.3.764_27.peg

205. formate transport via diffusion
   Formate [extracellular space] <-> Formate [cytosol]

206. D-fructose transport via PEP:Pyr PTS
   D-Fructose [extracellular space] + Phosphoenolpyruvate [cytosol] -> D-Fructose 1-phosphate [cytosol] + Pyruvate [cytosol]
   Genes: SAG0314_RS113350 and SAG0314_RS113350 and unknown gene and SAG0314_RS113350 and SAG0314_RS118140
   MetaNetX MNXR82881

207. transport of D-Glucuronate fluvstatin-glucuronide
   fluvstatin-glucuronide [extracellular space] -> fluvstatin-glucuronide [cytosol]
   Genes: 1154905.3.189_58.peg or 1154905.3.190_58.peg or 1154905.3.191_58.peg

208. transport of D-Glucuronate des-isopropyl-dihydro-fluvastatin-tetranor-glucuronide
   des-isopropyl-dihydro-fluvastatin-tetranor-glucuronide [extracellular space] -> des-isopropyl-dihydro-fluvastatin-tetranor-glucuronide [cytosol]
   Genes: 1154905.3.189_58.peg or 1154905.3.190_58.peg or 1154905.3.191_58.peg

209. beta-glucuronidase reaction product export des-isopropyl-dihydro-fluvastatin-tetranor
   des-isopropyl-dihydro-fluvastatin-tetranor [cytosol] -> des-isopropyl-dihydro-fluvastatin-tetranor [extracellular space]

210. beta-glucuronidase reaction product export fluvastatin
   fluvastatin [cytosol] -> fluvastatin [extracellular space]

211. Galactitol transport via PEP:Pyr PTS
   galactitol [extracellular space] + Phosphoenolpyruvate [cytosol] -> Galactitol 1-phosphate [cytosol] + Pyruvate [cytosol]
   Genes: unknown genes and SAG0314_RS114425 and SAG0314_RS118140
   MetaNetX MNXR2532

212. D-galactose transport via ABC system, EC 3.6.3.17
   ATP [cytosol] + D-Galactose [extracellular space] + H2O [cytosol] -> ADP [cytosol] + D-Galactose [cytosol] + H+ [cytosol] + phosphate [cytosol]
   MetaNetX MNXR50923

213. D-glucosamine transport via PEP:Pyr PTS
   D-Glucosamine [extracellular space] + Phosphoenolpyruvate [cytosol] -> D-Glucosamine 6-phosphate [cytosol] + Pyruvate [cytosol]
   Genes: SAG0314_RS118140 and unknown gene
   MetaNetX MNXR2545

214. gbbtn[c] ABC transport
   ATP [cytosol] + gamma-butyrobetaine [extracellular space] + H2O [cytosol] -> ADP [cytosol] + gamma-butyrobetaine [cytosol] + H+ [cytosol] + phosphate [cytosol]
   Genes: SAG0314_RS114390 and SAG0314_RS114385 and SAG0314_RS114385
   MetaNetX MNXR93926

215. transport of D-Glucuronate glucuronide-conjugate of 3-methoxy-acetaminophen
   glucuronide-conjugate of 3-methoxy-acetaminophen [extracellular space] -> glucuronide-conjugate of 3-methoxy-acetaminophen [cytosol]
   Genes: 1154905.3.189_58.peg or 1154905.3.190_58.peg or 1154905.3.191_58.peg

216. glucuronate transport in via proton symport
   D-glucuronate [extracellular space] + H+ [extracellular space] <-> D-glucuronate [cytosol] + H+ [cytosol]
   MetaNetX MNXR2684

217. D-glucose transport via ABC system, EC 3.6.3.17
   ATP [cytosol] + D-glucose [extracellular space] + H2O [cytosol] -> ADP [cytosol] + D-glucose [cytosol] + H+ [cytosol] + phosphate [cytosol]
   Genes: SAG0314_RS110380
   MetaNetX MNXR93922

218. D-glucose transport via PEP:Pyr PTS
   D-glucose [extracellular space] + Phosphoenolpyruvate [cytosol] -> D-Glucose 6-phosphate [cytosol] + Pyruvate [cytosol]
   Genes: unknown genes and SAG0314_RS118140 and unknown gene) or (SAG0314_RS110540 and SAG0314_RS110540)
   MetaNetX MNXR93928

219. L-glutamine transport via ABC system, EC 3.6.3.21
   ATP [cytosol] + L-glutamine [extracellular space] + H2O [cytosol] -> ADP [cytosol] + L-glutamine [cytosol] + H+ [cytosol] + phosphate [cytosol]
   Genes: 1154905.3.1743_24.peg
   MetaNetX MNXR2704

220. transport of D-Glucuronate Galantamine Glucuronide
   Galantamine Glucuronide [extracellular space] -> Galantamine Glucuronide [cytosol]
   Genes: 1154905.3.189_58.peg or 1154905.3.190_58.peg or 1154905.3.191_58.peg

221. beta-glucuronidase reaction product export Galantamine
   Galantamine [cytosol] -> Galantamine [extracellular space]

222. L-glutamate transport via proton symport, reversible
   L-glutamate [extracellular space] + H+ [extracellular space] <-> L-glutamate [cytosol] + H+ [cytosol]
   MetaNetX MNXR31615

223. Glycyl-L-asparagine transport via ABC system
   ATP [cytosol] + Glycyl-L-asparagine [extracellular space] + H2O [cytosol] -> ADP [cytosol] + Glycyl-L-asparagine [cytosol] + H+ [cytosol] + phosphate [cytosol]
   Genes: SAG0314_RS114870 or (SAG0314_RS111405 or SAG0314_RS114860) or (SAG0314_RS111400 or SAG0314_RS114865) or SAG0314_RS114850
   MetaNetX MNXR66738

224. Glycyl-L-aspartate transport via ABC system
   ATP [cytosol] + Glycyl-L-aspartate [extracellular space] + H2O [cytosol] -> ADP [cytosol] + Glycyl-L-aspartate [cytosol] + H+ [cytosol] + phosphate [cytosol]
   Genes: SAG0314_RS114870 or (SAG0314_RS111405 or SAG0314_RS114860) or (SAG0314_RS114865 or SAG0314_RS111400) or SAG0314_RS114850
   MetaNetX MNXR66732

225. Glycine betaine transport via ABC system
   ATP [cytosol] + glycine betaine [extracellular space] + H2O [cytosol] -> ADP [cytosol] + glycine betaine [cytosol] + H+ [cytosol] + phosphate [cytosol]
   Genes: (SAG0314_RS114385 and SAG0314_RS114390 and SAG0314_RS114385) or SAG0314_RS116075 or SAG0314_RS0110010 or SAG0314_RS114390
   MetaNetX MNXR2744

226. Glycine betaine transport via proton symport, reversible
   glycine betaine [extracellular space] + H+ [extracellular space] <-> glycine betaine [cytosol] + H+ [cytosol]
   Genes: SAG0314_RS116720 or SAG0314_RS06610
   MetaNetX MNXR2745

227. glycerol-3-phosphate transport in via proton symport irreversible
   Glycerol 3-phosphate [extracellular space] + H+ [extracellular space] -> Glycerol 3-phosphate [cytosol] + H+ [cytosol]
   Genes: SAG0314_RS111070 or WP_000914221.1

228. Gly-Cys ABC transporter
   ATP [cytosol] + Gly-Cys [extracellular space] + H2O [cytosol] -> ADP [cytosol] + Gly-Cys [cytosol] + H+ [cytosol] + phosphate [cytosol]
   Genes: SAG0314_RS114870 or (SAG0314_RS111405 or SAG0314_RS114860) or (SAG0314_RS111400 or SAG0314_RS114865) or SAG0314_RS114850
   MetaNetX MNXR29608

229. Glycerol Transport via Channel
   Glycerol [cytosol] <-> Glycerol [extracellular space]
   Genes: SAG0314_RS112005 or SAG0314_RS112770
   MetaNetX MNXR100343

230. Glycyl-L-glutamine transport via ABC system
   ATP [cytosol] + Glycyl-L-glutamine [extracellular space] + H2O [cytosol] -> ADP [cytosol] + Glycyl-L-glutamine [cytosol] + H+ [cytosol] + phosphate [cytosol]
   Genes: SAG0314_RS114870 or (SAG0314_RS111405 or SAG0314_RS114860) or (SAG0314_RS114865 or SAG0314_RS111400) or SAG0314_RS114850
   MetaNetX MNXR66739

231. Glycyl-L-glutamate transport via ABC system
   ATP [cytosol] + Glycyl-L-glutamate [extracellular space] + H2O [cytosol] -> ADP [cytosol] + Glycyl-L-glutamate [cytosol] + H+ [cytosol] + phosphate [cytosol]
   Genes: SAG0314_RS114870 or (SAG0314_RS111405 or SAG0314_RS114860) or (SAG0314_RS114865 or SAG0314_RS111400) or SAG0314_RS114850
   MetaNetX MNXR66729

232. Transport of Glycylleucine by the Apical Pept1 Amino Acid Transporters
   Glycylleucine [extracellular space] + H+ [extracellular space] -> Glycylleucine [cytosol] + H+ [cytosol]
   Genes: SAG0314_RS114870 or (SAG0314_RS114860 or SAG0314_RS111405) or (SAG0314_RS111400 or SAG0314_RS114865) or SAG0314_RS114850
   MetaNetX MNXR100350

233. Glycyl-L-methionine transport via ABC system
   ATP [cytosol] + Glycyl-L-methionine [extracellular space] + H2O [cytosol] -> ADP [cytosol] + Glycyl-L-methionine [cytosol] + H+ [cytosol] + phosphate [cytosol]
   Genes: SAG0314_RS114870 or (SAG0314_RS111405 or SAG0314_RS114860) or (SAG0314_RS114865 or SAG0314_RS111400) or SAG0314_RS114850
   MetaNetX MNXR66730

234. Glycyl-L-phenylalanine transport via ABC system
   ATP [cytosol] + Glycylphenylalanine [extracellular space] + H2O [cytosol] -> ADP [cytosol] + Glycylphenylalanine [cytosol] + H+ [cytosol] + phosphate [cytosol]
   Genes: SAG0314_RS114870 or (SAG0314_RS114860 or SAG0314_RS111405) or (SAG0314_RS111400 or SAG0314_RS114865) or SAG0314_RS114850
   MetaNetX MNXR29610

235. Glycyl-L-proline transport via ABC system
   ATP [cytosol] + Glycylproline [extracellular space] + H2O [cytosol] -> ADP [cytosol] + Glycylproline [cytosol] + H+ [cytosol] + phosphate [cytosol]
   Genes: SAG0314_RS114870 or (SAG0314_RS111405 or SAG0314_RS114860) or (SAG0314_RS111400 or SAG0314_RS114865) or SAG0314_RS114850
   MetaNetX MNXR27780

236. Glycyl-L-tyrosine transport via ABC system
   ATP [cytosol] + Glycyl-L-tyrosine [extracellular space] + H2O [cytosol] -> ADP [cytosol] + Glycyl-L-tyrosine [cytosol] + H+ [cytosol] + phosphate [cytosol]
   Genes: SAG0314_RS114870 or (SAG0314_RS111405 or SAG0314_RS114860) or (SAG0314_RS114865 or SAG0314_RS111400) or SAG0314_RS114850
   MetaNetX MNXR29611

237. transport of D-Glucuronate Gemfibrozil 1-O-Beta-Glucuronide
   Gemfibrozil 1-O-Beta-Glucuronide [extracellular space] -> Gemfibrozil 1-O-Beta-Glucuronide [cytosol]
   Genes: 1154905.3.189_58.peg or 1154905.3.190_58.peg or 1154905.3.191_58.peg

238. transport of D-Glucuronate M3 Glucuronide
   M3 Glucuronide [extracellular space] -> M3 Glucuronide [cytosol]
   Genes: 1154905.3.189_58.peg or 1154905.3.190_58.peg or 1154905.3.191_58.peg

239. beta-glucuronidase reaction product export Gemfibrozil M3 (Benzoic Acid Metabolite)
   Gemfibrozil M3 (Benzoic Acid Metabolite) [cytosol] -> Gemfibrozil M3 (Benzoic Acid Metabolite) [extracellular space]

240. transport of D-Glucuronate M2 Glucuronide
   M2 Glucuronide [extracellular space] -> M2 Glucuronide [cytosol]
   Genes: 1154905.3.189_58.peg or 1154905.3.190_58.peg or 1154905.3.191_58.peg

241. beta-glucuronidase reaction product export Gemfibrozil M2 (Benzyl Alcohol Metabolite)
   Gemfibrozil M2 (Benzyl Alcohol Metabolite) [cytosol] -> Gemfibrozil M2 (Benzyl Alcohol Metabolite) [extracellular space]

242. transport of D-Glucuronate M1 Glucuronide
   M1 Glucuronide [extracellular space] -> M1 Glucuronide [cytosol]
   Genes: 1154905.3.189_58.peg or 1154905.3.190_58.peg or 1154905.3.191_58.peg

243. beta-glucuronidase reaction product export Gemfibrozil M1 (4-Ring Hydroxylated Metabolite)
   Gemfibrozil M1 (4-Ring Hydroxylated Metabolite) [cytosol] -> Gemfibrozil M1 (4-Ring Hydroxylated Metabolite) [extracellular space]

244. beta-glucuronidase reaction product export Gemfibrozil
   Gemfibrozil [cytosol] -> Gemfibrozil [extracellular space]

245. transport of D-Glucuronate glucuronide-thiomethyl-acetaminophen conjugate
   glucuronide-thiomethyl-acetaminophen conjugate [extracellular space] -> glucuronide-thiomethyl-acetaminophen conjugate [cytosol]
   Genes: 1154905.3.189_58.peg or 1154905.3.190_58.peg or 1154905.3.191_58.peg

246. H2O Transport via Diffusion
   H2O [extracellular space] <-> H2O [cytosol]
   MetaNetX MNXR98641

247. Heme transport via ABC system, EC 3.6.3.41
   ATP [cytosol] + H2O [cytosol] + Protoheme [extracellular space] -> ADP [cytosol] + H+ [cytosol] + Protoheme [cytosol] + phosphate [cytosol]
   MetaNetX MNXR76153

248. Transport of L-Histidine by Y+ Transporter
   L-histidine [cytosol] <-> L-histidine [extracellular space]
   Genes: 1154905.3.1730_16.peg

249. Hydroxymethylpyrimidine transport via ABC
   4-Amino-5-hydroxymethyl-2-methylpyrimidine [extracellular space] + ATP [cytosol] + H2O [cytosol] -> 4-Amino-5-hydroxymethyl-2-methylpyrimidine [cytosol] + ADP [cytosol] + H+ [cytosol] + phosphate [cytosol]
   Genes: 1154905.3.330_26.peg or 1154905.3.331_29.peg or 1154905.3.332_28.peg

250. transport of D-Glucuronate Hesperetin 3 7-Diglucuronide
   Hesperetin 3,7-Diglucuronide [extracellular space] -> Hesperetin 3,7-Diglucuronide [cytosol]
   Genes: 1154905.3.189_58.peg or 1154905.3.190_58.peg or 1154905.3.191_58.peg

251. transport of D-Glucuronate Hesperetin 3-O-Glucuronide 7-Sulfate
   Hesperetin 3-O-Glucuronide 7-Sulfate [extracellular space] -> Hesperetin 3-O-Glucuronide 7-Sulfate [cytosol]
   Genes: 1154905.3.189_58.peg or 1154905.3.190_58.peg or 1154905.3.191_58.peg

252. beta-glucuronidase reaction product export Hesperetin 3-O-Sulfate
   Hesperetin 3-O-Sulfate [cytosol] -> Hesperetin 3-O-Sulfate [extracellular space]

253. transport of D-Glucuronate Hesperetin 7-O-Glucuronide 3-Sulfate
   Hesperetin 7-O-Glucuronide 3-Sulfate [extracellular space] -> Hesperetin 7-O-Glucuronide 3-Sulfate [cytosol]
   Genes: 1154905.3.189_58.peg or 1154905.3.190_58.peg or 1154905.3.191_58.peg

254. beta-glucuronidase reaction product export Hesperetin 7-O-Sulfate
   Hesperetin 7-O-Sulfate [cytosol] -> Hesperetin 7-O-Sulfate [extracellular space]

255. beta-glucuronidase reaction product export Hesperetin
   Hesperetin [cytosol] -> Hesperetin [extracellular space]

256. transport of D-Glucuronate ibuprofen acyl glucuronide
   ibuprofen acyl glucuronide [extracellular space] -> ibuprofen acyl glucuronide [cytosol]
   Genes: 1154905.3.189_58.peg or 1154905.3.190_58.peg or 1154905.3.191_58.peg

257. beta-glucuronidase reaction product export ibuprofen-S
   ibuprofen-S [cytosol] -> ibuprofen-S [extracellular space]

258. L-isoleucine transport via ABC system
   ATP [cytosol] + H2O [cytosol] + L-isoleucine [extracellular space] -> ADP [cytosol] + H+ [cytosol] + L-isoleucine [cytosol] + phosphate [cytosol]
   Genes: 1154905.3.1641_22.peg or 1154905.3.1642_23.peg or 1154905.3.1643_26.peg or 1154905.3.1644_25.peg or 1154905.3.1645_24.peg
   MetaNetX MNXR3094

259. Transport of L-Isoleucine  via Diffusion
   L-isoleucine [extracellular space] <-> L-isoleucine [cytosol]
   Genes: 1154905.3.1794_29.peg
   MetaNetX MNXR100824

260. L isoleucine transport in via proton symport
   H+ [extracellular space] + L-isoleucine [extracellular space] -> H+ [cytosol] + L-isoleucine [cytosol]
   Genes: SAG0314_RS111570 or SAG0314_RS111935

261. Transport of L-Isoleucine  via Sodium Symport
   L-isoleucine [extracellular space] + Sodium [extracellular space] -> L-isoleucine [cytosol] + Sodium [cytosol]
   Genes: 1154905.3.1590_27.peg
   MetaNetX MNXR100823

262. transport of D-Glucuronate Indomethacin Glucuronide
   Indomethacin Glucuronide [extracellular space] -> Indomethacin Glucuronide [cytosol]
   Genes: 1154905.3.189_58.peg or 1154905.3.190_58.peg or 1154905.3.191_58.peg

263. beta-glucuronidase reaction product export Indomethacin
   Indomethacin [cytosol] -> Indomethacin [extracellular space]

264. transport of D-Glucuronate Indanyl Glucuronide M1
   Indanyl Glucuronide M1 [extracellular space] -> Indanyl Glucuronide M1 [cytosol]
   Genes: 1154905.3.189_58.peg or 1154905.3.190_58.peg or 1154905.3.191_58.peg

265. beta-glucuronidase reaction product export Indinavir
   Indinavir [cytosol] -> Indinavir [extracellular space]

266. transport of D-Glucuronate Isosorbide 5-Mononitrate 2-Beta-D-Glucuronide
   Isosorbide 5-Mononitrate 2-Beta-D-Glucuronide [extracellular space] -> Isosorbide 5-Mononitrate 2-Beta-D-Glucuronide [cytosol]
   Genes: 1154905.3.189_58.peg or 1154905.3.190_58.peg or 1154905.3.191_58.peg

267. beta-glucuronidase reaction product export Isosorbide 5-Mononitrate
   Isosorbide 5-Mononitrate [cytosol] -> Isosorbide 5-Mononitrate [extracellular space]

268. transport of D-Glucuronate Ketoprofen Glucuronide
   Ketoprofen Glucuronide [extracellular space] -> Ketoprofen Glucuronide [cytosol]
   Genes: 1154905.3.189_58.peg or 1154905.3.190_58.peg or 1154905.3.191_58.peg

269. beta-glucuronidase reaction product export Ketoprofen (2-(3-Benzoylphenyl)Propionic Acid)
   Ketoprofen (2-(3-Benzoylphenyl)Propionic Acid) [cytosol] -> Ketoprofen (2-(3-Benzoylphenyl)Propionic Acid) [extracellular space]

270. L-leucine transport via ABC system
   ATP [cytosol] + H2O [cytosol] + L-leucine [extracellular space] -> ADP [cytosol] + H+ [cytosol] + L-leucine [cytosol] + phosphate [cytosol]
   Genes: 1154905.3.1641_22.peg or 1154905.3.1642_23.peg or 1154905.3.1643_26.peg or 1154905.3.1644_25.peg or 1154905.3.1645_24.peg
   MetaNetX MNXR3222

271. L-leucine reversible transport via proton symport
   H+ [extracellular space] + L-leucine [extracellular space] <-> H+ [cytosol] + L-leucine [cytosol]
   Genes: SAG0314_RS111935 or SAG0314_RS111570
   MetaNetX MNXR3223

272. Transport of L-Leucine via Sodium Symport
   L-leucine [extracellular space] + Sodium [extracellular space] -> L-leucine [cytosol] + Sodium [cytosol]
   Genes: 1154905.3.1590_27.peg
   MetaNetX MNXR101056

273. beta-glucuronidase reaction product export Losartan-E3174/ losartan-M6
   Losartan-E3174/ losartan-M6 [cytosol] -> Losartan-E3174/ losartan-M6 [extracellular space]

274. transport of D-Glucuronate Losartan-N1-glucuronide
   Losartan-N1-glucuronide [extracellular space] -> Losartan-N1-glucuronide [cytosol]
   Genes: 1154905.3.189_58.peg or 1154905.3.190_58.peg or 1154905.3.191_58.peg

275. transport of D-Glucuronate Losartan-M4 (glucuronide derivative)
   Losartan-M4 (glucuronide derivative) [extracellular space] -> Losartan-M4 (glucuronide derivative) [cytosol]
   Genes: 1154905.3.189_58.peg or 1154905.3.190_58.peg or 1154905.3.191_58.peg

276. transport of D-Glucuronate Losartan-N2-glucuronide / Losartan-M7
   Losartan-N2-glucuronide / Losartan-M7 [extracellular space] -> Losartan-N2-glucuronide / Losartan-M7 [cytosol]
   Genes: 1154905.3.189_58.peg or 1154905.3.190_58.peg or 1154905.3.191_58.peg

277. beta-glucuronidase reaction product export Losartan
   Losartan [cytosol] -> Losartan [extracellular space]

278. L-lysine reversible transport via proton symport
   H+ [extracellular space] + L-lysine [extracellular space] <-> H+ [cytosol] + L-lysine [cytosol]
   Genes: 1154905.3.1012_25.peg
   MetaNetX MNXR3355

279. L-Lactate Reversible Transport via Proton Symport
   H+ [extracellular space] + L-lactate [extracellular space] <-> H+ [cytosol] + L-lactate [cytosol]
   MetaNetX MNXR101277

280. maltohexaose transport via ABC system
   ATP [cytosol] + H2O [cytosol] + Maltohexaose [extracellular space] -> ADP [cytosol] + H+ [cytosol] + Maltohexaose [cytosol] + phosphate [cytosol]
   Genes: SAG0314_RS111095 or SAG0314_RS111100 or SAG0314_RS111090
   MetaNetX MNXR55687

281. Maltotriose transport via ABC system, EC 3.6.3
   ATP [cytosol] + H2O [cytosol] + maltotriose [extracellular space] -> ADP [cytosol] + H+ [cytosol] + maltotriose [cytosol] + phosphate [cytosol]
   Genes: SAG0314_RS111100 and SAG0314_RS111090 and SAG0314_RS111095 and unknown gene
   MetaNetX MNXR55689

282. maltose transport via ABC system, EC 3.6.3.19
   ATP [cytosol] + H2O [cytosol] + Maltose [extracellular space] -> ADP [cytosol] + H+ [cytosol] + Maltose [cytosol] + phosphate [cytosol]
   Genes: SAG0314_RS110380 or (SAG0314_RS111095 and SAG0314_RS111090 and SAG0314_RS111100)
   MetaNetX MNXR3403

283. maltose transport via PEP:Pyr PTS
   Maltose [extracellular space] + Phosphoenolpyruvate [cytosol] -> Maltose 6-phosphate [cytosol] + Pyruvate [cytosol]
   Genes: SAG0314_RS110540 and SAG0314_RS110540 and SAG0314_RS118140 and unknown gene
   MetaNetX MNXR3404

284. D-mannose transport via PEP:Pyr PTS
   D-Mannose [extracellular space] + Phosphoenolpyruvate [cytosol] -> D-Mannose 6-phosphate [cytosol] + Pyruvate [cytosol]
   Genes: (SAG0314_RS110490 or SAG0314_RS119375) or (SAG0314_RS119630 and unknown gene and SAG0314_RS119630 and unknown gene and SAG0314_RS118140)
   MetaNetX MNXR3429

285. transport of D-Glucuronate Midazolam-glucuronide
   Midazolam-Glucuronide [extracellular space] -> Midazolam-Glucuronide [cytosol]
   Genes: 1154905.3.189_58.peg or 1154905.3.190_58.peg or 1154905.3.191_58.peg

286. transport of D-Glucuronate Midazolam Glucuronide
   Midazolam Glucuronide [extracellular space] -> Midazolam Glucuronide [cytosol]
   Genes: 1154905.3.189_58.peg or 1154905.3.190_58.peg or 1154905.3.191_58.peg

287. beta-glucuronidase reaction product export Midazolam
   Midazolam [cytosol] -> Midazolam [extracellular space]

288. L-methionyl-L-alanine transport via ABC system
   ATP [cytosol] + H2O [cytosol] + L-methionyl-L-alanine [extracellular space] -> ADP [cytosol] + H+ [cytosol] + L-methionyl-L-alanine [cytosol] + phosphate [cytosol]
   Genes: SAG0314_RS114870 or (SAG0314_RS111405 or SAG0314_RS114860) or (SAG0314_RS111400 or SAG0314_RS114865) or SAG0314_RS114850
   MetaNetX MNXR79907

289. D-methionine transport via ABC system
   ATP [cytosol] + H2O [cytosol] + D-Methionine [extracellular space] -> ADP [cytosol] + H+ [cytosol] + D-Methionine [cytosol] + phosphate [cytosol]
   Genes: (SAG0314_RS118360 or SAG0314_RS111945) and unknown gene and (SAG0314_RS111960 or SAG0314_RS118355 or SAG0314_RS117460)
   MetaNetX MNXR3489

290. L-methionine S-oxide transport via ABC system
   ATP [cytosol] + H2O [cytosol] + L-Methionine Sulfoxide [extracellular space] -> ADP [cytosol] + H+ [cytosol] + L-Methionine Sulfoxide [cytosol] + phosphate [cytosol]
   Genes: (SAG0314_RS111945 or SAG0314_RS118360) and unknown gene and (SAG0314_RS111960 or SAG0314_RS118355 or SAG0314_RS117460)
   MetaNetX MNXR3496

291. L-methionine R-oxide transport via ABC system
   ATP [cytosol] + H2O [cytosol] + L-methionine-R-sulfoxide [extracellular space] -> ADP [cytosol] + H+ [cytosol] + L-methionine-R-sulfoxide [cytosol] + phosphate [cytosol]
   Genes: (SAG0314_RS111960 or SAG0314_RS118355 or SAG0314_RS117460) and unknown gene and (SAG0314_RS111945 or SAG0314_RS118360)
   MetaNetX MNXR27805

292. L-methionine transport via ABC system
   ATP [cytosol] + H2O [cytosol] + L-methionine [extracellular space] -> ADP [cytosol] + H+ [cytosol] + L-methionine [cytosol] + phosphate [cytosol]
   Genes: 1154905.3.1424_23.peg or 1154905.3.1592_26.peg or 1154905.3.1593_27.peg or 1154905.3.1594_28.peg or 1154905.3.268_23.peg or 1154905.3.269_24.peg or 1154905.3.270_25.peg or 1154905.3.458_25.peg or 1154905.3.680_23.peg
   MetaNetX MNXR3503

293. transport of D-Glucuronate Misonidazole Glucuronide
   Misonidazole Glucuronide [extracellular space] -> Misonidazole Glucuronide [cytosol]
   Genes: 1154905.3.189_58.peg or 1154905.3.190_58.peg or 1154905.3.191_58.peg

294. beta-glucuronidase reaction product export Misonidazole
   Misonidazole [cytosol] -> Misonidazole [extracellular space]

295. Menaquinone secretion (menaquinone 7)
   Menaquinone 7 [extracellular space] -> Menaquinone 7 [cytosol]
   MetaNetX MNXR80882

296. mannitol transport via PEP:Pyr PTS
   D-Mannitol [extracellular space] + Phosphoenolpyruvate [cytosol] -> D-Mannitol 1-phosphate [cytosol] + Pyruvate [cytosol]
   Genes: unknown genes and SAG0314_RS118140
   MetaNetX MNXR38088

297. manganese transport via ABC system, EC 3.6.3.35
   ATP [cytosol] + H2O [cytosol] + Mn2+ [extracellular space] -> ADP [cytosol] + H+ [cytosol] + Mn2+ [cytosol] + phosphate [cytosol]
   Genes: SAG0314_RS111470 and unknown gene and SAG0314_RS111465 and SAG0314_RS111475
   MetaNetX MNXR19986

298. manganese transport in via proton symport
   H+ [extracellular space] + Mn2+ [extracellular space] -> H+ [cytosol] + Mn2+ [cytosol]
   Genes: SAG0314_RS110840 or SAG0314_RS118505
   MetaNetX MNXR69476

299. transport of D-Glucuronate Morphine 3-Glucuronide
   Morphine 3-Glucuronide [extracellular space] -> Morphine 3-Glucuronide [cytosol]
   Genes: 1154905.3.189_58.peg or 1154905.3.190_58.peg or 1154905.3.191_58.peg

300. transport of D-Glucuronate Morphine 6-Glucuronide
   Morphine 6-Glucuronide [extracellular space] -> Morphine 6-Glucuronide [cytosol]
   Genes: 1154905.3.189_58.peg or 1154905.3.190_58.peg or 1154905.3.191_58.peg

301. beta-glucuronidase reaction product export Morphine
   Morphine [cytosol] -> Morphine [extracellular space]

302. transport of D-Glucuronate Metronidazole Beta-D-Glucuronide
   Metronidazole Beta-D-Glucuronide [extracellular space] -> Metronidazole Beta-D-Glucuronide [cytosol]
   Genes: 1154905.3.189_58.peg or 1154905.3.190_58.peg or 1154905.3.191_58.peg

303. beta-glucuronidase reaction product export Metronidazole
   Metronidazole [cytosol] -> Metronidazole [extracellular space]

304. Nicotinic acid transport in via ABC transporter
   ATP [cytosol] + H2O [cytosol] + Nicotinate [extracellular space] -> ADP [cytosol] + H+ [cytosol] + Nicotinate [cytosol] + phosphate [cytosol]
   Genes: 1154905.3.1622.peg

305. Sodium Proton Antiporter (H:Na Is 1:1)
   H+ [extracellular space] + Sodium [cytosol] <-> H+ [cytosol] + Sodium [extracellular space]
   Genes: (SAG0314_RS117595 or SAG0314_RS110200) or (unknown gene and (SAG0314_RS117595 or SAG0314_RS110200))
   MetaNetX MNXR101803

306. Transport of Ammonium ion, EC 3.2.1.18
   Ammonium [extracellular space] <-> Ammonium [cytosol]
   MetaNetX MNXR82602

307. transport of D-Glucuronate Nisoldipine (M5) Glucuronide
   Nisoldipine (M5) Glucuronide [extracellular space] -> Nisoldipine (M5) Glucuronide [cytosol]
   Genes: 1154905.3.189_58.peg or 1154905.3.190_58.peg or 1154905.3.191_58.peg

308. beta-glucuronidase reaction product export Nisoldipine (M5)
   Nisoldipine (M5) [cytosol] -> Nisoldipine (M5) [extracellular space]

309. transport of D-Glucuronate Norverapamil Glucuronide
   Norverapamil Glucuronide [extracellular space] -> Norverapamil Glucuronide [cytosol]
   Genes: 1154905.3.189_58.peg or 1154905.3.190_58.peg or 1154905.3.191_58.peg

Subsystem: Transport, extracellular